One subsystem of LPL_RA7 (Devlin-Moyer/macaw), a genome-scale metabolic model of Lactiplantibacillus plantarum WCFS1: 3 reactions and 7 genes.

reaction | equation | compartment | EC | gene rule | PMID
phosphotransacetylase;phosphate acetyltransferase | acetyl-CoA + phosphate ⇌ acetyl phosphate + coenzyme A | system | 2.3.1.8 | lp_0807 | -
acetate kinase | acetate + ATP ⇌ acetyl phosphate + ADP | system | 2.7.2.1 | lp_0210 or lp_0310 or lp_2242 | -
gallate decarboxylase | gallate + H+ ⇌ CO2 + pyrogallol | system | 4.1.1.59 | lp_0271 or lp_0272 or lp_2945 | -

Genes: lp_0807, lp_0210, lp_0310, lp_2242, lp_0271, lp_0272, lp_2945

Subsystem: gallate degradation III (anaerobic)